ModelinRefCondition_db4p (SystemsBioinformatics/cbmpy): Fatty acid biosynthesis
Organism: an organism or community that the file does not name
30 reactions.
The model file names no subsystems; reactions are grouped by the subsystem or pathway that their identifiers have in BiGG, VMH, KEGG or MetaCyc, so a group may be only a fragment of its pathway.

- 2 H+ + O2 + Octadecanoyl-ACP (n-C18_0ACP) + 2 Reduced ferredoxin → 2 H2O + cis-octadec-9-enoyl-[acyl-carrier protein] (n-C18_1) + 2 Oxidized ferredoxin in the cytosol. stearoyl-CoA desaturase (delta-9 desaturase), no gene assigned.
- cis-octadec-9-enoyl-[acyl-carrier protein] (n-C18_1) + Glycerol 3-phosphate → acyl carrier protein + 1-octadec-9-enoyl-sn-glycerol 3-phosphate in the cytosol. glycerol-3-phosphate acyltransferase (C18_1), no gene assigned.
- 1-octadec-9-enoyl-sn-glycerol 3-phosphate + cis-octadec-9-enoyl-[acyl-carrier protein] (n-C18_1) → acyl carrier protein + 1,2-dioctadec-9-enoyl-sn-glycerol 3-phosphate in the cytosol. 1-octadec-enoyl-sn-glycerol 3-phosphate O-acyltransferase (n-C18_1), no gene assigned.
- H+ + 1,2-dioctadec-9-enoyl-sn-glycerol 3-phosphate + CTP → Diphosphate + CDP-1,2-dioctadec-9-enoylglycerol in the cytosol. CDP-diacylglycerol synthetase (n-C18_1), no gene assigned.
- CDP-1,2-dioctadec-9-enoylglycerol + Glycerol 3-phosphate → H+ + CMP + Phosphatidylglycerophosphate (dioctadec-9-enoyl, n-C18_1) in the cytosol. Phosphatidylglycerol synthase (n-C18_1), no gene assigned.
- H2O + Phosphatidylglycerophosphate (dioctadec-9-enoyl, n-C18_1) → Phosphate + Phosphatidylglycerol (dioctadec-9-enoyl, n-C18_1) in the cytosol. phosphatidylglycerol phosphate phosphatase (n-C18_1), no gene assigned.
- 2 H+ + O2 + cis-octadec-9-enoyl-[acyl-carrier protein] (n-C18_1) + 2 Reduced ferredoxin → 2 H2O + linoleoyl-ACP (n-C18_2ACP) + 2 Oxidized ferredoxin in the cytosol. stearoyl-CoA desaturase (delta-12 desaturase), no gene assigned.
- 2 H+ + O2 + linoleoyl-ACP (n-C18_2ACP) + 2 Reduced ferredoxin → 2 H2O + G-linolenoilACP + 2 Oxidized ferredoxin in the cytosol. stearoyl-CoA desaturase (delta-6 desaturase), no gene assigned.
- 1-octadec-6-9-12trienoyl-sn-glycerol 3-phosphate + G-linolenoilACP → acyl carrier protein + 1,2-dioctadec-6-9-12-trienoyl-sn-glycerol 3-phosphate in the cytosol. 1-octadec-enoyl-sn-glycerol 3-phosphate O-acyltransferase (n-C18_3), no gene assigned.
- H+ + 1,2-dioctadec-6-9-12-trienoyl-sn-glycerol 3-phosphate + CTP → Diphosphate + CDP-1,2-dioctadec-6-9-12-trienoylglycerol in the cytosol. CDP-diacylglycerol synthetase (n-C18_3), no gene assigned.
- CDP-1,2-dioctadec-6-9-12-trienoylglycerol + Glycerol 3-phosphate → H+ + CMP + Phosphatidylglycerophosphate (dioctadec-6-9-12-trienoyl, n-C18_3) in the cytosol. Phosphatidylglycerol synthase (n-C18_3), no gene assigned.
- H2O + Phosphatidylglycerophosphate (dioctadec-6-9-12-trienoyl, n-C18_3) → Phosphate + Phosphatidylglycerol (dioctadec-6-9-12-trienoyl, n-C18_3) in the cytosol. phosphatidylglycerol phosphate phosphatase (n-C18_3), no gene assigned.
- G-linolenoilACP + Glycerol 3-phosphate → acyl carrier protein + 1-octadec-6-9-12trienoyl-sn-glycerol 3-phosphate in the cytosol. glycerol-3-phosphate acyltransferase (C18_4), no gene assigned.
- 1-octadec-9-12-dienoyl-sn-glycerol 3-phosphate + linoleoyl-ACP (n-C18_2ACP) → acyl carrier protein + 1,2-dioctadec-9-12-dienoyl-sn-glycerol 3-phosphate in the cytosol. 1-octadec-enoyl-sn-glycerol 3-phosphate O-acyltransferase (n-C18_2), no gene assigned.
- H+ + 1,2-dioctadec-9-12-dienoyl-sn-glycerol 3-phosphate + CTP → Diphosphate + CDP-1,2-dioctadec-9-12-dienoylglycerol in the cytosol. CDP-diacylglycerol synthetase (n-C18_2), no gene assigned.
- CDP-1,2-dioctadec-9-12-dienoylglycerol + Glycerol 3-phosphate → H+ + CMP + Phosphatidylglycerophosphate (dioctadec-9-12-dienoyl, n-C18_2) in the cytosol. Phosphatidylglycerol synthase (n-C18_2), no gene assigned.
- H2O + Phosphatidylglycerophosphate (dioctadec-9-12-dienoyl, n-C18_2) → Phosphate + Phosphatidylglycerol (dioctadec-9-12-dienoyl, n-C18_2) in the cytosol. phosphatidylglycerol phosphate phosphatase (n-C18_2), no gene assigned.
- 2 H+ + O2 + linoleoyl-ACP (n-C18_2ACP) + 2 Reduced ferredoxin → 2 H2O + 2 Oxidized ferredoxin + A-lineloyl-ACP (n-C18_3ACP) in the cytosol. stearoyl-CoA desaturase (delta-15 desaturase), no gene assigned.
- A-lineloyl-ACP (n-C18_3ACP) + Glycerol 3-phosphate → acyl carrier protein + 1-octadec-9-12-15-trienoyl-sn-glycerol 3-phosphate in the cytosol. glycerol-3-phosphate acyltransferase (C18_3), no gene assigned.
- A-lineloyl-ACP (n-C18_3ACP) + 1-octadec-9-12-15-trienoyl-sn-glycerol 3-phosphate → acyl carrier protein + 1,2-dioctadec-9-12-15-trienoyl-sn-glycerol 3-phosphate in the cytosol. 1-octadec-enoyl-sn-glycerol 3-phosphate O-acyltransferase (n-C18_3), no gene assigned.
- H+ + 1,2-dioctadec-9-12-15-trienoyl-sn-glycerol 3-phosphate + CTP → Diphosphate + CDP-1,2-dioctadec-9-12-15-trienoylglycerol in the cytosol. CDP-diacylglycerol synthetase (n-C18_3), no gene assigned.
- CDP-1,2-dioctadec-9-12-15-trienoylglycerol + Glycerol 3-phosphate → H+ + CMP + Phosphatidylglycerophosphate (dioctadec-9-12-15-trienoyl, n-C18_3) in the cytosol. Phosphatidylglycerol synthase (n-C18_3), no gene assigned.
- H2O + Phosphatidylglycerophosphate (dioctadec-9-12-15-trienoyl, n-C18_3) → Phosphate + Phosphatidylglycerol (dioctadec-9-12-15-trienoyl, n-C18_3) in the cytosol. phosphatidylglycerol phosphate phosphatase (n-C18_3), no gene assigned.
- 2 H+ + O2 + 2 Reduced ferredoxin + A-lineloyl-ACP (n-C18_3ACP) → 2 H2O + OctadecatetraenoilACP + 2 Oxidized ferredoxin in the cytosol. stearoyl-CoA desaturase (delta-6 desaturase), no gene assigned.
- OctadecatetraenoilACP + Glycerol 3-phosphate → acyl carrier protein + 1-octadec-6-9-12-15-tetraenoyl-sn-glycerol 3-phosphate in the cytosol. glycerol-3-phosphate acyltransferase (C18_3), no gene assigned.
- 1-octadec-6-9-12-15-tetraenoyl-sn-glycerol 3-phosphate + OctadecatetraenoilACP → acyl carrier protein + 1,2-dioctadec-6-9-12-15-tetraenoyl-sn-glycerol 3-phosphate in the cytosol. 1-octadec-enoyl-sn-glycerol 3-phosphate O-acyltransferase (n-C18_4), no gene assigned.
- H+ + 1,2-dioctadec-6-9-12-15-tetraenoyl-sn-glycerol 3-phosphate + CTP → Diphosphate + CDP-1,2-dioctadec-6-9-12-15-tetraenoylglycerol in the cytosol. CDP-diacylglycerol synthetase (n-C18_4), no gene assigned.
- CDP-1,2-dioctadec-6-9-12-15-tetraenoylglycerol + Glycerol 3-phosphate → H+ + CMP + Phosphatidylglycerophosphate (dioctadec-6-9-12-15-tetraenoyl, n-C18_4) in the cytosol. Phosphatidylglycerol synthase (n-C18_4), no gene assigned.
- H2O + Phosphatidylglycerophosphate (dioctadec-6-9-12-15-tetraenoyl, n-C18_4) → Phosphate + Phosphatidylglycerol (dioctadec-6-9-12-15-tetraenoyl, n-C18_4) in the cytosol. phosphatidylglycerol phosphate phosphatase (n-C18_4), no gene assigned.
- linoleoyl-ACP (n-C18_2ACP) + Glycerol 3-phosphate → acyl carrier protein + 1-octadec-9-12-dienoyl-sn-glycerol 3-phosphate in the cytosol. glycerol-3-phosphate acyltransferase (C18_2), no gene assigned.